One subsystem of blankName (saracardoso/Metabolic_Models), a genome-scale metabolic model of Homo sapiens: 12 reactions and 6 genes.

reaction | equation | compartment | EC | gene rule | PMID
MAR02281 | H+ + myristoyl-CoA + NADPH + O2 → (9E)-tetradecenoyl-CoA + 2 H2O + NADP+ | cytosol | 1.14.19.1 | SCD or SCD5 | -
MAR02282 | H+ + myristoyl-CoA + NADPH + O2 → (7Z)-tetradecenoyl-CoA + 2 H2O + NADP+ | cytosol | 1.14.19.1 | SCD or SCD5 | -
MAR02284 | H+ + myristoyl-CoA + NADPH + O2 → 5-tetradecenoyl-CoA + 2 H2O + NADP+ | cytosol | 1.14.19.1 | SCD or SCD5 | -
MAR02286 | H+ + NADPH + O2 + palmitoyl-CoA → 2 H2O + NADP+ + palmitoleoyl-CoA | cytosol | 1.14.19.1 | SCD or SCD5 | - Closed in the default model.
MAR02287 | H+ + NADPH + O2 + palmitoyl-CoA → 7-hexadecenoyl-CoA + 2 H2O + NADP+ | cytosol | 1.14.19.1 | SCD or SCD5 | -
MAR02292 | H+ + NADPH + O2 + stearoyl-CoA → (13Z)-octadecenoyl-CoA + 2 H2O + NADP+ | cytosol | 1.14.19.1 | SCD or SCD5 | -
MAR02293 | H+ + NADPH + O2 + stearoyl-CoA → cis-vaccenoyl-CoA + 2 H2O + NADP+ | cytosol | 1.14.19.1 | SCD or SCD5 | -
MAR02294 | H+ + NADPH + O2 + stearoyl-CoA → 2 H2O + NADP+ + oleoyl-CoA | cytosol | 1.14.19.1 | SCD or SCD5 or FADS6 | - Closed in the default model.
MAR02359 | H+ + NADPH + O2 + oleoyl-CoA → (6Z,9Z)-octadecadienoyl-CoA + 2 H2O + NADP+ | cytosol | 1.14.19.- | FADS2 or FADS1 or FADS3 | -
MAR02295 | H+ + NADPH + O2 + stearoyl-CoA → (9E)-octadecenoyl-CoA + 2 H2O + NADP+ | cytosol | 1.14.19.1 | SCD or SCD5 | -
MAR02296 | H+ + NADPH + O2 + stearoyl-CoA → (7Z)-octadecenoyl-CoA + 2 H2O + NADP+ | cytosol | 1.14.19.1 | SCD or SCD5 | -
MAR02365 | (8Z,11Z)-eicosadienoyl-CoA + H+ + NADPH + O2 → (5Z,8Z,11Z)-eicosatrienoyl-CoA + 2 H2O + NADP+ | cytosol | 1.14.19.- | FADS2 or FADS1 or FADS3 | - Closed in the default model.

Subsystem: Fatty acid desaturation (even-chain)